Cardiolipin Biosynthesis CL(18:0/22:6(4Z,7Z,10Z,13Z,16Z,19Z)/20:4(5Z,8Z,11Z,14Z)/22:6(4Z,7Z,10Z,13Z,16Z,19Z)) (SMP0093867, PW094888)

Organism: Rattus norvegicus
Category: Metabolic

Summary:
Cardiolipin (CL) is an important component of the inner mitochondrial membrane where it constitutes about 20% of the total lipid composition. It is essential for the optimal function of numerous enzymes that are involved in mitochondrial energy metabolism (Wikipedia). Cardiolipin biosynthesis occurs mainly in the mitochondria, but there also exists an alternative synthesis route for CDP-diacylglycerol that takes place in the endoplasmic reticulum. This second route may supplement this pathway. All membrane-localized enzymes are coloured dark green in the image. First, dihydroxyacetone phosphate (or glycerone phosphate) from glycolysis is used by the cytosolic enzyme glycerol-3-phosphate dehydrogenase [NAD(+)] to synthesize sn-glycerol 3-phosphate. Second, the mitochondrial outer membrane enzyme glycerol-3-phosphate acyltransferase esterifies an acyl-group to the sn-1 position of sn-glycerol 3-phosphate to form 1-acyl-sn-glycerol 3-phosphate (lysophosphatidic acid or LPA). Third, the enzyme 1-acyl-sn-glycerol-3-phosphate acyltransferase converts LPA into phosphatidic acid (PA or 1,2-diacyl-sn-glycerol 3-phosphate) by esterifying an acyl-group to the sn-2 position of the glycerol backbone. PA is then transferred to the inner mitochondrial membrane to continue cardiolipin synthesis. Fourth, magnesium-dependent phosphatidate cytidylyltransferase catalyzes the conversion of PA into CDP-diacylglycerol. Fifth, CDP-diacylglycerol--glycerol-3-phosphate 3-phosphatidyltransferase synthesizes phosphatidylglycerophosphate (PGP). Sixth, phosphatidylglycerophosphatase and protein-tyrosine phosphatase dephosphorylates PGP to form phosphatidylglycerol (PG). Last, cardiolipin synthase catalyzes the synthesis of cardiolipin by transferring a phosphatidyl group from a second CDP-diacylglycerol to PG. It requires a divalent metal cation cofactor.

Reactions:
1. NADH + Dihydroxyacetone phosphate + Hydrogen Ion => NAD + Glycerol 3-phosphate; catalysed by Glycerol-3-phosphate dehydrogenase [NAD(+)], cytoplasmic (Gpd1l)
2. Stearoyl-CoA + Glycerol 3-phosphate => Coenzyme A + LPA(18:0/0:0); catalysed by Glycerol-3-phosphate acyltransferase 2, mitochondrial (Gpat2)
3. Docosahexaenoyl-CoA + LPA(18:0/0:0) => Coenzyme A + PA(18:0/22:6(4Z,7Z,10Z,13Z,16Z,19Z)); catalysed by 1-acylglycerol-3-phosphate O-acyltransferase 1
4. Transport: PA(18:0/22:6(4Z,7Z,10Z,13Z,16Z,19Z)) [Mitochondrial Outer Membrane] => PA(18:0/22:6(4Z,7Z,10Z,13Z,16Z,19Z)) [Mitochondrial Inner Membrane]
5. Cytidine triphosphate + PA(18:0/22:6(4Z,7Z,10Z,13Z,16Z,19Z)) => CDP-DG(18:0/22:6(4Z,7Z,10Z,13Z,16Z,19Z)) + Pyrophosphate; catalysed by Phosphatidate cytidylyltransferase (Cds2); EC 2.7.7.41
6. CDP-DG(18:0/22:6(4Z,7Z,10Z,13Z,16Z,19Z)) + Glycerol 3-phosphate => Cytidine monophosphate + PGP(18:0/22:6(4Z,7Z,10Z,13Z,16Z,19Z)); catalysed by CDP-diacylglycerol--glycerol-3-phosphate 3-phosphatidyltransferase (Pgs1); EC 2.7.8.5
7. Water + PGP(18:0/22:6(4Z,7Z,10Z,13Z,16Z,19Z)) => PG(18:0/22:6(4Z,7Z,10Z,13Z,16Z,19Z)) + Phosphate; catalysed by Phosphatidylglycerophosphatase and protein-tyrosine phosphatase 1 (Ptpmt1)
8. CDP-DG(20:4(5Z,8Z,11Z,14Z)/22:6(4Z,7Z,10Z,13Z,16Z,19Z)) + PG(18:0/22:6(4Z,7Z,10Z,13Z,16Z,19Z)) => Cytidine monophosphate + CL(18:0/22:6(4Z,7Z,10Z,13Z,16Z,19Z)/20:4(5Z,8Z,11Z,14Z)/22:6(4Z,7Z,10Z,13Z,16Z,19Z)); catalysed by Cardiolipin synthase (CMP-forming) (Crls1)

Linked pathways:
Glycolysis via Dihydroxyacetone phosphate

Proteins:
Phosphatidate cytidylyltransferase (Cds2, G3V8W2); Phosphatidylglycerophosphatase and protein-tyrosine phosphatase 1 (Ptpmt1, G3V7B6); CDP-diacylglycerol--glycerol-3-phosphate 3-phosphatidyltransferase (Pgs1, D4A5W8); Cardiolipin synthase (CMP-forming) (Crls1, Q5U2V5); Glycerol-3-phosphate dehydrogenase [NAD(+)] (Gpd1l, D3ZAP9); Glycerol-3-phosphate acyltransferase 2, mitochondrial (Gpat2, D3ZI76); 1-acylglycerol-3-phosphate O-acyltransferase 1

Metabolites:
CDP-DG(18:0/22:6(4Z,7Z,10Z,13Z,16Z,19Z)); CDP-DG(20:4(5Z,8Z,11Z,14Z)/22:6(4Z,7Z,10Z,13Z,16Z,19Z)); CL(18:0/22:6(4Z,7Z,10Z,13Z,16Z,19Z)/20:4(5Z,8Z,11Z,14Z)/22:6(4Z,7Z,10Z,13Z,16Z,19Z)); Coenzyme A; Cytidine monophosphate; Cytidine triphosphate; Dihydroxyacetone phosphate; Docosahexaenoyl-CoA; Glycerol 3-phosphate; Hydrogen Ion; LPA(18:0/0:0); NAD; NADH; PA(18:0/22:6(4Z,7Z,10Z,13Z,16Z,19Z)); PG(18:0/22:6(4Z,7Z,10Z,13Z,16Z,19Z)); PGP(18:0/22:6(4Z,7Z,10Z,13Z,16Z,19Z)); Phosphate; Pyrophosphate; Stearoyl-CoA; Water